Heme synthesis in Salmonella enterica subsp enterica serovar Enteritidis str CHS44
Subsystem of AGORA2 Salmonella enterica subsp enterica serovar Enteritidis str CHS44, a genome-scale metabolic model of Salmonella enterica subsp enterica serovar Enteritidis str CHS44, version 2.01. It holds 9 reactions and 11 genes.

1. Ferrochelatase, Cytosol (FCLTc)
   Fe2+ + Protoporphyrin → 2 H+ + Protoheme  (cytosol)
   Genes: SEECHS44_RS31490

2. Heme O synthase (HEMEOS), EC 2.5.1.-
   Farnesyl diphosphate + H2O + Protoheme → Heme O + Diphosphate  (cytosol)
   Genes: SEECHS44_RS31730

3. glutamate-1-semialdehyde aminotransferase (G1SAT), EC 5.4.3.8
   L-Glutamate 1-semialdehyde ⇌ 5-Amino-4-oxopentanoate  (cytosol)
   Genes: SEECHS44_RS29120

4. Porphobilinogen Synthase (PPBNGS), EC 4.2.1.24
   2 5-Amino-4-oxopentanoate → 2 H2O + H+ + Porphobilinogen  (cytosol)
   Genes: SEECHS44_RS39310

5. Hydroxymethylbilane Synthase (HMBS), EC 2.5.1.61, 4.3.1.8
   H2O + 4 Porphobilinogen → Hydroxymethylbilane + 4 Ammonium  (cytosol)
   Genes: SEECHS44_RS39845

6. Uroporphyrinogen-Iii Synthase (UPP3S), EC 4.2.1.75
   Hydroxymethylbilane → H2O + Uroporphyrinogen III  (cytosol)
   Genes: (SEECHS44_RS39850 or WP_000025494.1) or (WP_001272703.1 or SEECHS44_RS39320)

7. Uroporphyrinogen Decarboxylase (Uroporphyrinogen Iii) (UPPDC1), EC 4.1.1.37
   4 H+ + Uroporphyrinogen III → 4 CO2 + Coproporphyrinogen III  (cytosol)
   Genes: SEECHS44_RS41935

8. Coproporphyrinogen Oxidase (O2 Required) (CPPPGO), EC 1.3.3.3
   Coproporphyrinogen III + 2 H+ + O2 → 2 CO2 + 2 H2O + Protoporphyrinogen IX  (cytosol)
   Genes: SEECHS44_RS38760

9. uroporphyrinogen decarboxylase (uroporphyrinogen I) (UPPDC2b), EC 4.1.1.37
   UroporphyrinogenI + 4 H+ → 4 CO2 + Coproporphyrinogen I  (cytosol)
   Genes: SEECHS44_RS41935